Fatty acid elongation in Staphylococcus aureus M1
Subsystem of Path2Models BMID000000142327, a genome-scale metabolic model of Staphylococcus aureus M1. It holds 8 reactions and 4 genes.
The model assigns no subsystems; reactions are grouped by the KEGG pathway of their KEGG reaction, so a group may be only a fragment of its pathway. Arrows are two-way because the pipeline did not curate directions.

- CoA + 3-oxohexanoyl-CoA <=> acetyl-CoA(4-) + butanoyl-CoA in the intracellular. butanoyl-CoA:acetyl-CoA C-butanoyltransferase (EC 2.3.1.155, 2.3.1.16, 2.3.1.9), encoded by BN843_3600 or BN843_5690.
- H(+) + NADH(2-) + 3-oxohexanoyl-CoA <=> (S)-3-hydroxyhexanoyl-CoA + NAD(+) in the intracellular. (S)-hydroxyhexanoyl-CoA:NAD+ oxidoreductase (EC 1.1.1.211, 1.1.1.35), encoded by BN843_2300.
- H(+) + NADH(2-) + 3-oxooctanoyl-CoA <=> (S)-3-hydroxyoctanoyl-CoA + NAD(+) in the intracellular. (S)-hydroxyoctanoyl-CoA:NAD+ oxidoreductase (EC 1.1.1.211, 1.1.1.35), encoded by BN843_2300.
- H(+) + NADH(2-) + 3-oxodecanoyl-CoA <=> (S)-3-hydroxydecanoyl-CoA + NAD(+) in the intracellular. (S)-hydroxydecanoyl-CoA:NAD+ oxidoreductase (EC 1.1.1.211, 1.1.1.35), encoded by BN843_2300.
- H(+) + NADH(2-) + 3-oxolauroyl-CoA <=> (S)-3-hydroxylauroyl-CoA + NAD(+) in the intracellular. (S)-3-hydroxydodecanoyl-CoA:NAD+ oxidoreductase (EC 1.1.1.211, 1.1.1.35), encoded by BN843_2300.
- H(+) + NADH(2-) + 3-oxotetradecanoyl-CoA <=> (S)-3-hydroxytetradecanoyl-CoA + NAD(+) in the intracellular. (S)-3-Hydroxytetradecanoyl-CoA:NAD+ oxidoreductase (EC 1.1.1.211, 1.1.1.35), encoded by BN843_2300.
- H(+) + NADH(2-) + 3-oxopalmitoyl-CoA(4-) <=> NAD(+) + (S)-3-hydroxypalmitoyl-CoA in the intracellular. (S)-3-Hydroxyhexadecanoyl-CoA:NAD+ oxidoreductase (EC 1.1.1.211, 1.1.1.35), encoded by BN843_2300.
- H2O + palmitoyl-CoA <=> H(+) + palmitate + CoA in the intracellular. Palmitoyl-CoA hydrolase (EC 3.1.2.2, 3.1.2.22), encoded by BN843_2320.

Genes: BN843_3600, BN843_5690, BN843_2300, BN843_2320